1305734.0 (lanl/friendlyNets): Sulfur metabolism
Organism: Polaromonas sp. EUR3 1.2.1
4 reactions and 4 genes.
The model file names no subsystems; reactions are grouped by the subsystem or pathway that their identifiers have in BiGG, VMH, KEGG or MetaCyc, so a group may be only a fragment of its pathway.

1. thiosulfate:cyanide sulfurtranserase (rxn01416_c0), EC 2.8.1.1
   HCN + H2S2O3 <=> Thiocyanate + H+ + Sulfite  (cytosol)
   Genes: MCZ8257476.1

2. adenosine 3',5'-bisphosphate,sulfite:oxidized-thioredoxin oxidoreductase (3'-phosphoadenosine-5'-phosphosulfate -forming) (rxn05239_c0), EC 1.8.4.8
   3-phosphoadenylylsulfate + trdrd => Adenosine 3-5-bisphosphate + H+ + Sulfite + trdox  (cytosol)
   Genes: MCZ8254812.1 or MCZ8256019.1

3. FMNH2-dependent monooxygenase (methanesulfonate) (rxn08468_c0), EC 1.14.14.34
   methanesulfonate + O2 + FMNH2 => Formaldehyde + H2O + FMN + H+ + Sulfite  (cytosol)
   Genes: MCZ8257249.1

4. rxn40040_c0
   5 H2O + 8 Cytochrome c3+ + H2S2O3 => 2 Sulfate + 11 H+ + 8 Cytochrome c2+  (cytosol)

Genes: MCZ8257476.1, MCZ8254812.1, MCZ8256019.1, MCZ8257249.1